Fructose and mannose metabolism in Prevotella oralis ATCC 33269
Subsystem of AGORA 1.03 Prevotella oralis ATCC 33269, a genome-scale metabolic model of Prevotella oralis ATCC 33269. It holds 14 reactions and 16 genes.

1. D-Fructose 1-Phosphate D-Glyceraldehyde-3-Phosphate-Lyase, EC 4.1.2.13
   D-Fructose 1-phosphate ⇌ Dihydroxyacetone phosphate + D-Glyceraldehyde  (cytosol)
   Genes: g.3533.peg.2091

2. Rhamnulose-1-phosphate aldolase, EC 4.1.2.19
   L-Rhamnulose 1-phosphate ⇌ Dihydroxyacetone phosphate + (S)-lactaldehyde  (cytosol)
   Genes: g.3533.peg.2066

3. Triokinase, EC 2.7.1.28
   ATP + D-Glyceraldehyde → ADP + Glyceraldehyde 3-phosphate + proton  (cytosol)
   Genes: g.3533.peg.1263

4. Hexokinase (D-Mannose:ATP), EC 2.7.1.1, 2.7.1.7
   ATP + D-Mannose → ADP + proton + D-Mannose 6-phosphate  (cytosol)

5. Mannose-6-Phosphate Isomerase, EC 5.3.1.8
   D-Mannose 6-phosphate ⇌ D-Fructose 6-phosphate  (cytosol)
   Genes: g.3533.peg.2110

6. UTP:D-Fructose-6-Phosphate 1-Phosphotransferase
   D-Fructose 6-phosphate + UTP → D-Fructose 1,6-bisphosphate + proton + UDP  (cytosol)
   Genes: g.3533.peg.611 or g.3533.peg.706

7. Phosphomannomutase, EC 5.4.2.8
   D-Mannose 1-phosphate ⇌ D-Mannose 6-phosphate  (cytosol)
   Genes: g.3533.peg.1419

8. mannose-1-phosphate guanylyltransferase, EC 2.7.7.13
   GTP + proton + D-Mannose 1-phosphate → GDP-alpha-D-mannose(2-) + Diphosphate  (cytosol)
   Genes: (g.3533.peg.144 or g.3533.peg.1171) or (g.3533.peg.144 or g.3533.peg.1171)

9. GDP-D-Mannose Dehydratase, EC 4.2.1.47
   GDP-alpha-D-mannose(2-) → GDP-4-dehydro-6-deoxy-alpha-D-mannose(2-) + Water  (cytosol)
   Genes: g.3533.peg.1020

10. GDP-L-Fucose Synthase, EC 1.1.1.271
   GDP-4-dehydro-6-deoxy-alpha-D-mannose(2-) + proton + Nicotinamide adenine dinucleotide phosphate - reduced → GDP-L-fucose(2-) + Nicotinamide adenine dinucleotide phosphate  (cytosol)
   Genes: g.3533.peg.1032

11. L-rhamnose isomerase, EC 5.3.1.14
   L-Rhamnose ⇌ L-Rhamnulose  (cytosol)
   Genes: g.3533.peg.2415 or g.3533.peg.2415

12. rhamnulokinase, EC 2.7.1.5
   ATP + L-Rhamnulose → ADP + proton + L-Rhamnulose 1-phosphate  (cytosol)
   Genes: g.3533.peg.2083

13. xylose isomerase, EC 5.3.1.5
   D-glucose ⇌ D-Fructose  (cytosol)
   Genes: g.3533.peg.2097

14. Hexokinase (D-Fructose:ATP), EC 2.7.1.1, 2.7.1.4
   ATP + D-Fructose → ADP + D-Fructose 6-phosphate + proton  (cytosol)
   Genes: g.3533.peg.21 or g.3533.peg.264

Genes: g.3533.peg.2091, g.3533.peg.1032, g.3533.peg.1020, g.3533.peg.21, g.3533.peg.264, g.3533.peg.144, g.3533.peg.1171, g.3533.peg.2110, g.3533.peg.1419, g.3533.peg.2415, g.3533.peg.2083, g.3533.peg.2066, g.3533.peg.1263, g.3533.peg.2097, g.3533.peg.611, g.3533.peg.706